One subsystem of 4359 (SBRG/Pseudomonas_putida_GEMs), a genome-scale metabolic model of an organism or community that the file does not name: 159 reactions and 169 genes.
The model file names no subsystems; reactions are grouped by the subsystem or pathway that their identifiers have in BiGG, VMH, KEGG or MetaCyc, so a group may be only a fragment of its pathway.

reaction | equation | compartment | EC | gene rule | PMID
acyl carrier protein synthase | Apoprotein + CoA → Acyl carrier protein + H+ + Adenosine 3',5'-bisphosphate | cytosol | 2.7.8.7 | PP_1183 | -
4 amino 4 deoxychorismate synthase | Chorismate + L-Glutamine → 4-amino-4-deoxychorismate + L-Glutamate | cytosol | 2.6.1.85 | PP_2329 or 12633_01870 | -
4 aminobenzoate synthase | 4-amino-4-deoxychorismate → 4-Aminobenzoate + H+ + Pyruvate | cytosol | 4.1.3.38 | PP_1917 | -
1 deoxy D xylulose 5 phosphate synthase | Glyceraldehyde 3-phosphate + H+ + Pyruvate → CO2 + 1-deoxy-D-xylulose 5-phosphate | cytosol | 2.2.1.7 | PP_0527 | -
1 deoxy D xylulose reductoisomerase | 1-deoxy-D-xylulose 5-phosphate + H+ + NADPH → 2-C-methyl-D-erythritol 4-phosphate + NADP+ | cytosol | 1.1.1.267 | PP_1597 | -
2 C methyl D erythritol 4 phosphate cytidylyltransferase | 2-C-methyl-D-erythritol 4-phosphate + CTP + H+ → 4-(cytidine 5'-diphospho)-2-C-methyl-D-erythritol + Diphosphate | cytosol | 2.7.7.60 | PP_1614 | -
4 cytidine 5 diphospho 2 C methyl D erythritol kinase | 4-(cytidine 5'-diphospho)-2-C-methyl-D-erythritol + ATP → 2-phospho-4-(cytidine 5'-diphospho)-2-C-methyl-D-erythritol + ADP + H+ | cytosol | 2.7.1.148 | PP_0723 | -
2 C methyl D erythritol 2 4 cyclodiphosphate synthase | 2-phospho-4-(cytidine 5'-diphospho)-2-C-methyl-D-erythritol → 2-C-methyl-D-erythritol 2,4-cyclodiphosphate + CMP | cytosol | 4.6.1.12 | PP_1618 or 12633_01188 | -
2C methyl D erythritol 2 4 cyclodiphosphate dehydratase | 2-C-methyl-D-erythritol 2,4-cyclodiphosphate + 2 Flavodoxin reduced + H+ → 2 Flavodoxin semi oxidized + 1-hydroxy-2-methyl-2-(E)-butenyl 4-diphosphate + H2O | cytosol | - | PP_1625 and PP_0853 | -
1 hydroxy 2 methyl 2 E butenyl 4 diphosphate reductase dmpp | 1-hydroxy-2-methyl-2-(E)-butenyl 4-diphosphate + H+ + NADH → Dimethylallyl diphosphate + H2O + NAD+ | cytosol | 1.17.1.2 | PP_0606 | -
dimethylallyltranstransferase | Dimethylallyl diphosphate + Isopentenyl diphosphate → Geranyl diphosphate + Diphosphate | cytosol | 2.5.1.1 | PP_0528 | -
geranyltranstransferase | Geranyl diphosphate + Isopentenyl diphosphate → Farnesyl diphosphate + Diphosphate | cytosol | 2.5.1.10 | PP_0528 | -
Heme O synthase | Farnesyl diphosphate + H2O + Protoheme → Heme O + Diphosphate | cytosol | 2.5.1.- | PP_0816 or PP_0110 | -
Octaprenyl pyrophosphate synthase | Farnesyl diphosphate + 5 Isopentenyl diphosphate → All-trans-Octaprenyl diphosphate + 5 Diphosphate | cytosol | 2.5.1.90 | PP_0687 or 12633_00749 | -
Hydroxybenzoate octaprenyltransferase | 4-Hydroxybenzoate + All-trans-Octaprenyl diphosphate → 3-Octaprenyl-4-hydroxybenzoate + Diphosphate | cytosol | 2.5.1.39 | PP_5318 | -
Octaprenyl hydroxybenzoate decarboxylase | 3-Octaprenyl-4-hydroxybenzoate + H+ → 2-Octaprenylphenol + CO2 | cytosol | 4.1.1.98 | PP_5213 or PP_0548 | -
2 Octaprenylphenol hydroxylase | 2-Octaprenylphenol + 0.5 O2 → 2-Octaprenyl-6-hydroxyphenol | cytosol | - | PP_5013 | -
2 octaprenyl 6 hydroxyphenol methylase | 2-Octaprenyl-6-hydroxyphenol + S-Adenosyl-L-methionine → 2-Octaprenyl-6-methoxyphenol + S-Adenosyl-L-homocysteine + H+ | cytosol | 2.1.1.222 | PP_1765 | -
2 octaprenyl 6 methoxyphenol hydroxylase | 2-Octaprenyl-6-methoxyphenol + 0.5 O2 → 2-Octaprenyl-6-methoxy-1,4-benzoquinol | cytosol | - | PP_5199 or 12633_05324 | -
2 Octaprenyl 6 methoxy benzoquinol methylase | 2-Octaprenyl-6-methoxy-1,4-benzoquinol + S-Adenosyl-L-methionine → 2-Octaprenyl-3-methyl-6-methoxy- 1,4-benzoquinol + S-Adenosyl-L-homocysteine + H+ | cytosol | 2.1.1.201 | PP_5011 | -
2 Octaprenyl 3 methyl 6 methoxy 1 4 benzoquinol hydroxylase | 2-Octaprenyl-3-methyl-6-methoxy- 1,4-benzoquinol + 0.5 O2 → 2-Octaprenyl-3-methyl-5-hydroxy-6-methoxy-1,4-benzoquinol | cytosol | - | PP_0427 or PP_5197 | -
3 Dimethylubiquinonol 3 methyltransferase | 2-Octaprenyl-3-methyl-5-hydroxy-6-methoxy-1,4-benzoquinol + S-Adenosyl-L-methionine → S-Adenosyl-L-homocysteine + H+ + Ubiquinol-8 | cytosol | 2.1.1.64 | PP_1765 | -
Undecaprenyl diphosphate synthase | Farnesyl diphosphate + 8 Isopentenyl diphosphate → 8 Diphosphate + Undecaprenyl diphosphate | cytosol | 2.5.1, 2.5.1.31, 2.5.1. | PP_1595 or 12633_01166 | -
isopentenyl diphosphate D isomerase | Isopentenyl diphosphate ⇌ Dimethylallyl diphosphate | cytosol | 5.3.3.2 | PP_0565 | -
1 hydroxy 2 methyl 2 E butenyl 4 diphosphate reductase ipdp | 1-hydroxy-2-methyl-2-(E)-butenyl 4-diphosphate + H+ + NADH → H2O + Isopentenyl diphosphate + NAD+ | cytosol | 1.17.1.2 | PP_0606 | -
Pyridoxine 5 phosphate synthase | 1-deoxy-D-xylulose 5-phosphate + NAD+ + O-Phospho-4-hydroxy-L-threonine → CO2 + 2 H2O + H+ + NADH + Pyridoxine 5'-phosphate + Phosphate | cytosol | - | PP_0402 and PP_1436 | -
pyridoxine 5 phosphate oxidase | O2 + Pyridoxine 5'-phosphate → Hydrogen peroxide + Pyridoxal 5'-phosphate | cytosol | 1.4.3.5 | PP_1129 | -
thiazole phosphate synthesis | ATP + L-Cysteine + 1-deoxy-D-xylulose 5-phosphate + L-Tyrosine → 4-Hydroxy-benzyl alcohol + 4-Methyl-5-(2-phosphoethyl)-thiazole + L-Alanine + AMP + CO2 + H2O + H+ + Diphosphate | cytosol | - | (PP_0842 or PP_2435) and PP_5104 and PP_5045 and PP_5105 | -
thiamine phosphate diphosphorylase | 2-Methyl-4-amino-5-hydroxymethylpyrimidine diphosphate + 4-Methyl-5-(2-phosphoethyl)-thiazole + H+ → Diphosphate + Thiamin monophosphate | cytosol | 2.5.1.3 | PP_4783 | -
thiamine phosphate kinase | ATP + Thiamin monophosphate → ADP + Thiamine diphosphate | cytosol | 2.7.4.16 | PP_0519 | -
thiamin pyrophosphatase | H2O + Thiamine diphosphate → H+ + Phosphate + Thiamin monophosphate | cytosol | 3.6.1.15 | PP_5100 | -
8 amino 7 oxononanoate synthase | L-Alanine + Pimeloyl-[acyl-carrier protein] → 8-Amino-7-oxononanoate + Acyl carrier protein + CO2 | cytosol | 2.3.1.47 | PP_0363 | -
adenosylmethionine 8 amino 7 oxononanoate transaminase | 8-Amino-7-oxononanoate + S-Adenosyl-L-methionine ⇌ S-Adenosyl-4-methylthio-2-oxobutanoate + 7,8-Diaminononanoate | cytosol | 2.6.1.62 | PP_4984 or 12633_05106 | -
dethiobiotin synthase | ATP + CO2 + 7,8-Diaminononanoate → ADP + Dethiobiotin + 3 H+ + Phosphate | cytosol | 6.3.3.3 | PP_0366 | -
Biotin synthase | [2Fe-2S] iron-sulfur cluster + S-Adenosyl-L-methionine + Dethiobiotin → [2Fe-1S] desulfurated iron-sulfur cluster + Biotin + 5'-Deoxyadenosine + H+ + L-Methionine | cytosol | 2.8.1.6 | PP_0362 | -
ISC 2Fe 2S regeneration | [2Fe-1S] desulfurated iron-sulfur cluster + IscS with bound sulfur + IscU scaffold protein → 4 H+ + IscS sulfur acceptor protein + IscU with bound [2Fe-2S] cluster | cytosol | - | (PP_0842 or PP_2435) and PP_0843 | -
ISC Cysteine desulfuration | L-Cysteine + IscS sulfur acceptor protein → L-Alanine + IscS with bound sulfur | cytosol | - | PP_0842 or PP_2435 | -
MoaD sulfuration nadh assumed | IscS with bound sulfur + MoaD Protein with bound AMP + NADH → AMP + IscS sulfur acceptor protein + MoaD Protein with thiocarboxylate + NAD+ | cytosol | - | (PP_0842 or PP_2435) and PP_1293 | -
molybdopterin synthase | Cyclic pyranopterin monophosphate + Copper + 2 MoaD Protein with thiocarboxylate → 5 H+ + 2 MoaD Protein with carboxylate + Molybdopterin | cytosol | - | PP_1293 and PP_1294 | -
molybdopterin synthase sulfurylase | ATP + H+ + MoaD Protein with carboxylate → MoaD Protein with bound AMP + Diphosphate | cytosol | - | PP_0735 | -
molybdopterin adenylyltransferase | ATP + H+ + Molybdopterin → Adenylated molybdopterin + Diphosphate | cytosol | 2.7.7.75 | PP_2122 or PP_4600 | -
bis molybdenum cofactor synthase | Molybdenum cofactor + Adenylated molybdopterin → AMP + Bis-molybdenum cofactor + Copper | cytosol | - | PP_2123 | -
bis molybdopterin guanine dinucleotide synthase single GDP | Bis-molybdenum cofactor + GTP + H+ → Bis-molybdopterin mono-guanine dinucleotide + Diphosphate | cytosol | - | PP_3457 | -
bis molybdopterin guanine dinucleotide synthase | Bis-molybdopterin mono-guanine dinucleotide + GTP + H+ → Bis-molybdopterin guanine dinucleotide + Diphosphate | cytosol | - | PP_3457 | -
tungsten bispterin cofactor synthase | Adenylated molybdopterin + Tungsten binding cofactor → AMP + Tungsten bispterin cofactor + Copper | cytosol | - | PP_2123 | -
tungsten bispterin guanine dinucleotide synthase single GDP | Tungsten bispterin cofactor + GTP + H+ → Tungsten bispterin cofactor mono-guanine dinucleotide + Diphosphate | cytosol | - | PP_3457 | -
tungsten bispterin guanine dinucleotide synthase | Tungsten bispterin cofactor mono-guanine dinucleotide + GTP + H+ → Tungsten bispterin cofactor guanine dinucleotide + Diphosphate | cytosol | - | PP_3457 | -
molybdenum cofactor synthase | 2 H+ + Molybdate + Adenylated molybdopterin → AMP + Copper + H2O + Molybdenum cofactor | cytosol | - | PP_2123 | -
molybdopterin guanine dinucleotide synthase | GTP + H+ + Molybdenum cofactor → Molybdopterin guanine dinucleotide + Diphosphate | cytosol | - | PP_3457 | -
tungsten pterin cofactor synthase | 2 H+ + Adenylated molybdopterin + Tungstate → AMP + Copper + H2O + Tungsten binding cofactor | cytosol | - | PP_2123 | -
ISC 2Fe 2S Transfer | 4 H+ + IscU with bound [2Fe-2S] cluster → [2Fe-2S] iron-sulfur cluster + IscU scaffold protein | cytosol | - | PP_0844 and PP_0843 | -
5 deoxyadenosine nuclosidase | 5'-Deoxyadenosine + H2O → 5'-deoxyribose + Adenine | cytosol | - | - | -
dihydrofolate synthase | ATP + Dihydropteroate + L-Glutamate → ADP + 7,8-Dihydrofolate + H+ + Phosphate | cytosol | 6.3.2.12 | PP_1997 | -
dihydrofolate reductase | 7,8-Dihydrofolate + H+ + NADPH ⇌ NADP+ + 5,6,7,8-Tetrahydrofolate | cytosol | 1.5.1.3 | PP_5132 | -
gamma glutamylcysteine synthetase | ATP + L-Cysteine + L-Glutamate → ADP + Gamma-L-Glutamyl-L-cysteine + H+ + Phosphate | cytosol | 6.3.2.2 | PP_0243 | -
glutathione synthetase | ATP + Gamma-L-Glutamyl-L-cysteine + Glycine → ADP + Reduced glutathione + H+ + Phosphate | cytosol | 6.3.2.3 | PP_4993 | -
formaldehyde glutathione ligase spontaneous | Formaldehyde + Reduced glutathione ⇌ Hydroxymethylglutathione | cytosol | 4.4.1.22 | PP_s0001 | -
formaldehyde dehydrogenase | Hydroxymethylglutathione + NAD+ ⇌ S-Formylglutathione + H+ + NADH | cytosol | 1.1.1, 1.1.1.284 | frmA [PP_1616] | -
S Formylglutathione hydralase | S-Formylglutathione + H2O → Formate + Reduced glutathione + H+ | cytosol | 3.1.2.12 | 12633_01187 | -
glutathione oxidoreductase | Oxidized glutathione + H+ + NADPH ⇌ 2 Reduced glutathione + NADP+ | cytosol | 1.8.1.7 | PP_3819 | -
Glutamyl tRNA synthetase | ATP + L-Glutamate + TRNA (Glu) → AMP + L-Glutamyl-tRNA(Glu) + Diphosphate | cytosol | 6.1.1.17 | PP_1977 | -
glutamyl tRNA reductase | L-Glutamyl-tRNA(Glu) + H+ + NADPH → L-Glutamate 1-semialdehyde + NADP+ + TRNA (Glu) | cytosol | 1.2.1.70 | PP_0732 | -
glutamate 1 semialdehyde aminotransferase | L-Glutamate 1-semialdehyde ⇌ 5-Amino-4-oxopentanoate | cytosol | 5.4.3.8 | PP_4784 or 12633_04904 | -
porphobilinogen synthase | 2 5-Amino-4-oxopentanoate → 2 H2O + H+ + Porphobilinogen | cytosol | 4.2.1.24 | hemBB [PP_3322] or hemB [PP_2913] | -
hydroxymethylbilane synthase | H2O + 4 Porphobilinogen → Hydroxymethylbilane + 4 Ammonium | cytosol | 4.3.1.8 | PP_0186 | -
uroporphyrinogen III synthase | Hydroxymethylbilane → H2O + Uroporphyrinogen III | cytosol | 4.2.1.75 | PP_0187 or 12633_00187 | -
uroporphyrinogen methyltransferase | 2 S-Adenosyl-L-methionine + Uroporphyrinogen III → 2 S-Adenosyl-L-homocysteine + Dihydrosirohydrochlorin + H+ | cytosol | 2.1.1.107 | PP_3999 or PP_0188 | -
sirohydrochlorin dehydrogenase NAD | Dihydrosirohydrochlorin + NAD+ → H+ + NADH + Sirohydrochlorin | cytosol | 1.3.1.76 | PP_3999 | -
sirohydrochlorin ferrochelatase | Fe2+ + Sirohydrochlorin → 3 H+ + Siroheme | cytosol | 4.99.1.4 | PP_3999 | -
uroporphyrinogen decarboxylase uroporphyrinogen III | 4 H+ + Uroporphyrinogen III → 4 CO2 + Coproporphyrinogen III | cytosol | 4.1.1.37 | PP_5074 | -
coproporphyrinogen oxidase O2 required | Coproporphyrinogen III + 2 H+ + O2 → 2 CO2 + 2 H2O + Protoporphyrinogen IX | cytosol | 1.3.3.3 | PP_0073 | -
protoporphyrinogen oxidase aerobic | 1.5 O2 + Protoporphyrinogen IX → 3 H2O + Protoporphyrin | cytosol | 1.3.3.4 | PP_0189 | -
Ferrochelatase | Fe2+ + Protoporphyrin → 2 H+ + Protoheme | cytosol | 4.99.1.1 | PP_0744 | -
O Phospho 4 hydroxy L threonine2 oxoglutarate aminotransferase | L-Glutamate + 2-Oxo-3-hydroxy-4-phosphobutanoate ⇌ 2-Oxoglutarate + O-Phospho-4-hydroxy-L-threonine | cytosol | 2.6.1.52 | PP_1768 | -
4 Hydroxy L threonine synthase | H2O + O-Phospho-4-hydroxy-L-threonine → 4-Hydroxy-L-threonine + Phosphate | cytosol | 4.2.3, 4.2.3.1 | PP_1471 | -
adenosylcobyric acid synthase glutamine hydrolysing | Adenosyl cobyrinate diamide + 4 ATP + 4 L-Glutamine + 4 H2O → Adenosyl-cobyric acid + 4 ADP + 4 L-Glutamate + 4 H+ + 4 Phosphate | cytosol | 6.3.5.10 | PP_1677 | -
4 amino 2 methyl 5 phosphomethylpyrimidine synthetase | 5-amino-1-(5-phospho-D-ribosyl)imidazole + H2O + NAD+ → 4-Amino-2-methyl-5-phosphomethylpyrimidine + 2 Formate + 3 H+ + NADH | cytosol | - | PP_4922 | -
phosphomethylpyrimidine kinase | 4-Amino-2-methyl-5-phosphomethylpyrimidine + ATP → 2-Methyl-4-amino-5-hydroxymethylpyrimidine diphosphate + ADP | cytosol | 2.7.4.7 | PP_4782 | -
L aspartate oxidase | L-Aspartate + Ubiquinone-8 → H+ + Iminoaspartate + Ubiquinol-8 | cytosol | - | PP_1426 | -
quinolinate synthase | Dihydroxyacetone phosphate + Iminoaspartate → 2 H2O + Phosphate + Quinolinate | cytosol | 2.5.1.72 | PP_1231 | -
nicotinate nucleotide diphosphorylase carboxylating | 2 H+ + 5-Phospho-alpha-D-ribose 1-diphosphate + Quinolinate → CO2 + Nicotinate D-ribonucleotide + Diphosphate | cytosol | 2.4.2.19 | PP_0787 | -
Nicotinate nucleotide dimethylbenzimidazole phosphoribosyltransferase | 5,6-Dimethylbenzimidazole + Nicotinate D-ribonucleotide → N1-(5-Phospho-alpha-D-ribosyl)-5,6-dimethylbenzimidazole + H+ + Nicotinate | cytosol | 2.4.2.21 | PP_1679 | -
alpha ribazole 5 phosphate phosphatase | N1-(5-Phospho-alpha-D-ribosyl)-5,6-dimethylbenzimidazole + H2O → Phosphate + N1-(alpha-D-ribosyl)-5,6-dimethylbenzimidazole | cytosol | 3.1.3.73 | PP_1680 | -
Adenosylcobalamin 5 phosphate synthase | Adenosine-GDP-cobinamide + N1-(alpha-D-ribosyl)-5,6-dimethylbenzimidazole → Adenosylcobalamin + GMP + H+ | cytosol | 2.7.8.26 | PP_1681 | -
cob I alamin adenosyltransferase | ATP + Cob(I)alamin + H+ ⇌ Adenosylcobalamin + Inorganic triphosphate | cytosol | 2.5.1.17 | PP_1672 | -
Cobinamide adenyltransferase | ATP + Cobinamide + H+ ⇌ Adenosyl cobinamide + Inorganic triphosphate | cytosol | 2.5.1.17 | PP_1672 | -
Adenosyl cobinamide kinase | Adenosyl cobinamide + ATP → Adenosyl cobinamide phosphate + ADP + H+ | cytosol | 2.7.1.156 | PP_1678 or 12633_01245 | -
Adenosyl cobinamide phosphate guanyltransferase | Adenosyl cobinamide phosphate + GTP + H+ → Adenosine-GDP-cobinamide + Diphosphate | cytosol | 2.7.7.62 | PP_1678 | -
nicotinic acid mononucleotide pyrophosphorylase | ATP + H2O + Nicotinate + 5-Phospho-alpha-D-ribose 1-diphosphate → ADP + Nicotinate D-ribonucleotide + Phosphate + Diphosphate | cytosol | 2.4.2.11 | PP_4868 | -
L aspartate oxidase | L-Aspartate + Fumarate → H+ + Iminoaspartate + Succinate | cytosol | 1.5.99 | PP_1426 | -
L aspartate oxidase | L-Aspartate + O2 → Hydrogen peroxide + H+ + Iminoaspartate | cytosol | 1.4.3.16 | PP_1426 | -
Chorismate pyruvate lyase | Chorismate → 4-Hydroxybenzoate + Pyruvate | cytosol | 4.1.3.40 | PP_5317 | -
cyclic pyranopterin monophosphate synthase | GTP + H2O → Cyclic pyranopterin monophosphate + Diphosphate | cytosol | 4.1.99.18 | PP_4597 and PP_1292 | -
3 4 Dihydroxy 2 butanone 4 phosphate synthase | D-Ribulose 5-phosphate → 3,4-dihydroxy-2-butanone 4-phosphate + Formate + H+ | cytosol | 4.1.99.12 | PP_3813 or PP_0530 or PP_0516 | -
riboflavin synthase | 4-(1-D-Ribitylamino)-5-aminouracil + 3,4-dihydroxy-2-butanone 4-phosphate → 6,7-Dimethyl-8-(1-D-ribityl)lumazine + 2 H2O + Phosphate | cytosol | 2.5.1.9 | ribE [PP_0515] or ribC [PP_2916] | -
riboflavin synthase | 2 6,7-Dimethyl-8-(1-D-ribityl)lumazine → 4-(1-D-Ribitylamino)-5-aminouracil + Riboflavin | cytosol | 2.5.1.9 | PP_0517 | -
riboflavin kinase | ATP + Riboflavin → ADP + FMN + H+ | cytosol | 2.7.1.26 | PP_0602 or 12633_00686 | -
FMN adenylyltransferase | ATP + FMN + H+ → FAD + Diphosphate | cytosol | 2.7.7.2 | PP_0602 | -
FMN reductase | FMN + H+ + NADH → Reduced FMN + NAD+ | cytosol | 1.5.1.-, 1.5.1.36, 1.5.1.39 | PP_4646 | -
FMN reductase | FMN + H+ + NADPH → Reduced FMN + NADP+ | cytosol | 1.5.1.-, 1.5.1.38, 1.5.1.39 | PP_0236 or PP_1638 or PP_4646 | -
Flavin reductase (NAD) | H+ + NADH + Riboflavin → NAD+ + Reduced riboflavin | cytosol | 1.5.1.36, 1.5.1.41 | 31800_02112 or 12633_03174 or 12633_03179 | -
Erythrose 4 phosphate dehydrogenase | D-Erythrose 4-phosphate + H2O + NAD+ ⇌ 4-Phospho-D-erythronate + 2 H+ + NADH | cytosol | 1.2.1.72 | PP_4964 | -
Erythronate 4 phosphate 4per dehydrogenase | 4-Phospho-D-erythronate + NAD+ ⇌ H+ + NADH + 2-Oxo-3-hydroxy-4-phosphobutanoate | cytosol | 1.1.1.290 | PP_2117 or 12633_01622 | -
GDP diphosphokinase | ATP + GDP → AMP + H+ + Guanosine 3',5'-bis(diphosphate) | cytosol | 2.7.6.5 | PP_5302 | -
guanosine 3 5 bis diphosphate 3 diphosphatase | H2O + Guanosine 3',5'-bis(diphosphate) → GDP + Diphosphate | cytosol | 3.1.7.2 | PP_5302 | -
glutathione hydralase periplasmic | Reduced glutathione + H2O → Cys Gly + L-Glutamate | compartment p | 3.4.19, 3.4.19.13 | PP_3535 or PP_4659 | -
GTP cyclohydrolase I | GTP + H2O → 2-Amino-4-hydroxy-6-(erythro-1,2,3-trihydroxypropyl)dihydropteridine triphosphate + Formate + H+ | cytosol | 3.5.4.16 | PP_2512 or 12633_01385 or 12633_05479 | -
6 carboxy 5 6 7 8 tetrahydropterin synthase | 2-Amino-4-hydroxy-6-(erythro-1,2,3-trihydroxypropyl)dihydropteridine triphosphate + H2O → Acetaldehyde + 6-carboxy-5,6,7,8-tetrahydropterin + H+ + Inorganic triphosphate | cytosol | 4.1.2.50 | PP_2341 | -
7 deaza 7 carboxyguanine synthase | 6-carboxy-5,6,7,8-tetrahydropterin + H+ → 7-deaza-7-carboxyguanine + Ammonium | cytosol | 4.3.99.3 | 12633_04200 | -
7 cyano 7 carbaguanine synthase | ATP + 7-deaza-7-carboxyguanine + Ammonium → ADP + H2O + H+ + Phosphate + 7-cyano-7-carbaguanine | cytosol | 6.3.4.20 | 12633_04199 | -
7 cyano 7 deazaguanine reductase | 3 H+ + 2 NADPH + 7-cyano-7-carbaguanine → 2 NADP+ + 7-aminomethyl-7-deazaguanine | cytosol | 1.7.1.13 | PP_2160 | -
Dihydroneopterin triphosphate pyrophosphatase | 2-Amino-4-hydroxy-6-(erythro-1,2,3-trihydroxypropyl)dihydropteridine triphosphate + H2O → Dihydroneopterin monophosphate + H+ + Diphosphate | cytosol | 3.6.1.67 | - | -
Dihydroneopterin monophosphate dephosphorylase | Dihydroneopterin monophosphate + H2O → Dihydroneopterin + Phosphate | cytosol | 3.6.1, 3.6.1.- | - | -
Dihydroneopterin epimerase | Dihydroneopterin ⇌ Dihydromonapterin | cytosol | - | PP_0392 | -
Dihydromonapterin reductase | Dihydromonapterin + H+ + NADPH → NADP+ + Tetrahydromonapterin | cytosol | - | 12633_04647 | -
Dihydroneopterin triphosphate 2'-epimerase | 2-Amino-4-hydroxy-6-(erythro-1,2,3-trihydroxypropyl)dihydropteridine triphosphate → Dihydromonapterin-triphosphate | cytosol | 5.1.99. | 31800_01082 | -
GTP cyclohydrolase II 25drapp | GTP + 3 H2O → 2,5-Diamino-6-(ribosylamino)-4-(3H)-pyrimidinone 5'-phosphate + Formate + 2 H+ + Diphosphate | cytosol | 3.5.4.25 | PP_0522 or PP_0516 or PP_3813 | -
diaminohydroxyphosphoribosylaminopryrimidine deaminase 25drapp | 2,5-Diamino-6-(ribosylamino)-4-(3H)-pyrimidinone 5'-phosphate + H2O + H+ → 5-Amino-6-(5'-phosphoribosylamino)uracil + Ammonium | cytosol | 3.5.4.26 | PP_0514 | -
5 amino 6 5 phosphoribosylamino uracil reductase | 5-Amino-6-(5'-phosphoribosylamino)uracil + H+ + NADPH → 5-Amino-6-(5'-phosphoribitylamino)uracil + NADP+ | cytosol | 1.1.1.193 | PP_0514 | -
pyrimidine phosphatase | 5-Amino-6-(5'-phosphoribitylamino)uracil + H2O → 4-(1-D-Ribitylamino)-5-aminouracil + Phosphate | cytosol | 3.1.3.-, 3.1.3.104 | - | -
GTP diphosphokinase | ATP + GTP → AMP + Guanosine 3'-diphosphate 5'-triphosphate + H+ | cytosol | 2.7.6.5 | 12633_01225 or 12633_03480 | -
guanosine 3 diphosphate 5 triphosphate 3 diphosphatase | Guanosine 3'-diphosphate 5'-triphosphate + H2O → GTP + Diphosphate | cytosol | 3.1.7.2 | PP_5302 | -
guanosine 5 triphosphate 3 diphosphate diphosphatase | Guanosine 3'-diphosphate 5'-triphosphate + H2O → H+ + Phosphate + Guanosine 3',5'-bis(diphosphate) | cytosol | 3.6.1.40 | PP_5216 | -
hydroxymethylpyrimidine kinase ATP | 4-Amino-5-hydroxymethyl-2-methylpyrimidine + ATP → 4-Amino-2-methyl-5-phosphomethylpyrimidine + ADP + H+ | cytosol | 2.7.1.49 | PP_4782 or 12633_04902 | -
ISC 4Fe 4S Transfer | 4 H+ + IscU with bound [4Fe-4S] cluster → [4Fe-4S] iron-sulfur cluster + IscU scaffold protein | cytosol | - | PP_0844 and PP_0843 | -
Lipoate synthase | [4Fe-4S] iron-sulfur cluster + 2 S-Adenosyl-L-methionine + H+ + NAD+ + Octanoate (protein bound) → [2Fe-2S] iron-sulfur cluster + 2 5'-Deoxyadenosine + 2 Fe2+ + Lipoate (protein bound) + 2 L-Methionine + NADH | cytosol | - | PP_4800 | -
Lipoyl octanoyl transferase | H+ + Octanoyl-ACP (n-C8:0ACP) → Acyl carrier protein + Octanoate (protein bound) | cytosol | - | PP_4801 | -
Malonyl CoA methyltransferase | S-Adenosyl-L-methionine + Malonyl CoA → S-Adenosyl-L-homocysteine + Malonyl-CoA methyl ester | cytosol | - | PP_0365 | -
3 Oxo glutaryl ACP methyl ester synthase | H+ + Malonyl-[acyl-carrier protein] + Malonyl-CoA methyl ester → CO2 + CoA + 3-Oxo-glutaryl-[acyl-carrier protein] methyl ester | cytosol | - | PP_4379 or PP_4545 | -
3 Oxo glutaryl ACP methyl ester reductase | H+ + NADPH + 3-Oxo-glutaryl-[acyl-carrier protein] methyl ester → 3-Hydroxyglutaryl-[acyl-carrier protein] methyl ester + NADP+ | cytosol | 1.1.1.100 | PP_1914 | -
3 Oxo glutaryl ACP methyl ester dehydratase | 3-Hydroxyglutaryl-[acyl-carrier protein] methyl ester → Enoylglutaryl-[acyl-carrier protein] methyl ester + H2O | cytosol | 4.2.1.59 | PP_1602 | -
Enoylglutaryl ACP methyl ester reductase | Enoylglutaryl-[acyl-carrier protein] methyl ester + H+ + NADPH → Glutaryl-[acyl-carrier protein] methyl ester + NADP+ | cytosol | 1.3.1.10 | - | -
3 Oxo pimeloyl ACP methyl ester synthase | Glutaryl-[acyl-carrier protein] methyl ester + H+ + Malonyl-[acyl-carrier protein] → Acyl carrier protein + CO2 + 3-Oxo-pimeloyl-[acyl-carrier protein] methyl ester | cytosol | 2.3.1.41 | PP_4175 | -
3 Oxo pimeloyl ACP methyl ester reductase | H+ + NADPH + 3-Oxo-pimeloyl-[acyl-carrier protein] methyl ester → 3-Hydroxypimeloyl-[acyl-carrier protein] methyl ester + NADP+ | cytosol | 1.1.1.100 | PP_1914 | -
3 Oxo pimeloyl ACP methyl ester dehydratase | 3-Hydroxypimeloyl-[acyl-carrier protein] methyl ester → Enoylpimeloyl-[acyl-carrier protein] methyl ester + H2O | cytosol | 4.2.1.59 | PP_1602 | -
Enoylpimeloyl ACP methyl ester reductase | Enoylpimeloyl-[acyl-carrier protein] methyl ester + H+ + NADPH → NADP+ + Pimeloyl-[acyl-carrier protein] methyl ester | cytosol | 1.3.1.10 | - | -
Pimeloyl ACP methyl ester esterase | H2O + Pimeloyl-[acyl-carrier protein] methyl ester → Methanol + Pimeloyl-[acyl-carrier protein] | cytosol | 3.1.1.85 | PP_0364 | -
3 methyl 2 oxobutanoate hydroxymethyltransferase | 3-Methyl-2-oxobutanoate + H2O + 5,10-Methylenetetrahydrofolate → 2-Dehydropantoate + 5,6,7,8-Tetrahydrofolate | cytosol | 2.1.2.11 | PP_4699 or 31800_00967 | -
2 dehydropantoate 2 reductase | 2-Dehydropantoate + H+ + NADPH → NADP+ + (R)-Pantoate | cytosol | 1.1.1.169 | PP_2998 or PP_2325 | -
pantothenate synthase | Beta-Alanine + ATP + (R)-Pantoate → AMP + H+ + (R)-Pantothenate + Diphosphate | cytosol | 6.3.2.1 | PP_4700 | -
pantothenate kinase | ATP + (R)-Pantothenate → D-4'-Phosphopantothenate + ADP + H+ | cytosol | 2.7.1.33 | PP_0438 or 12633_00475 | -
phosphopantothenate cysteine ligase | D-4'-Phosphopantothenate + CTP + L-Cysteine → N-((R)-4-Phosphopantothenoyl)-L-cysteine + CMP + H+ + Diphosphate | cytosol | 6.3.2.5 | PP_5285 | -
phosphopantothenoylcysteine decarboxylase | N-((R)-4-Phosphopantothenoyl)-L-cysteine + H+ → CO2 + Pantetheine 4'-phosphate | cytosol | 4.1.1.36 | PP_5285 | -
pantetheine phosphate adenylyltransferase | ATP + H+ + Pantetheine 4'-phosphate → Dephospho-CoA + Diphosphate | cytosol | 2.7.7.3 | PP_5123 or 12633_05241 | -
dephospho CoA kinase | ATP + Dephospho-CoA → ADP + CoA + H+ | cytosol | 2.7.1.24 | PP_0631 | -
NAD diphosphatase | H2O + NAD+ → AMP + 2 H+ + NMN | cytosol | 3.6.1.22 | 12633_01079 or 12633_03627 | -
nicotinamide nucleotide adenylyltransferase | ATP + H+ + NMN → NAD+ + Diphosphate | cytosol | 2.7.7.1 | PP_4810 | -
nicotinamide nucleotide amidase | H2O + NMN → Ammonium + Nicotinate D-ribonucleotide | cytosol | 3.5.1.42 | 12633_01198 | -
NMN nucleosidase | H2O + NMN → H+ + Nicotinamide + Alpha-D-Ribose 5-phosphate | cytosol | 3.2.2.14 | Nuh [PP_2460] | -
NAD kinase | ATP + NAD+ → ADP + H+ + NADP+ | cytosol | 2.7.1.23 | PP_2012 or 12633_01534 | -
NAD nucleosidase | H2O + NAD+ → ADPribose + H+ + Nicotinamide | cytosol | 3.2.2.5 | - | -
NAD synthase nh3 | ATP + Deamino-NAD+ + Ammonium → AMP + H+ + NAD+ + Diphosphate | cytosol | 6.3.1.5 | PP_4869 or 12633_04990 | -
pyridoxamine 5 phosphate oxidase | H2O + O2 + Pyridoxamine 5'-phosphate → Hydrogen peroxide + Ammonium + Pyridoxal 5'-phosphate | cytosol | 1.4.3.5 | PP_1129 | -
pyridoxal kinase | ATP + Pyridoxal → ADP + H+ + Pyridoxal 5'-phosphate | cytosol | 2.7.1.35 | 12633_05473 | -
SUF Cysteine desulfuration | L-Cysteine + SufSE sulfur acceptor complex → L-Alanine + SufSE with bound sulfur | cytosol | - | PP_1529 and PP_1528 | -
Cobalt precorrin 5a deacetylation | Cobalt-precorrin-5a + H2O → Acetaldehyde + Cobalt-precorrin-5b + H+ | cytosol | 3.7.1.12 | 12633_02541 | -
Aspartate 1-decarboxylase | L-Aspartate + H+ → Beta-Alanine + CO2 | cytosol | 4.1.1.11, 4.1.1.15 | 31800_00920 | -
L threonine phosphate decarboxylase | H+ + L-Threonine O-3-phosphate → D-1-Aminopropan-2-ol O-phosphate + CO2 | cytosol | 4.1.1.81 | 12633_01243 | -
2-succinyl-6-hydroxy-2,4-cyclohexadiene 1-carboxylate synthase | 2-succinyl-5-enolpyruvyl-6-hydroxy-3-cyclohexene-1-carboxylate → 2-Succinyl-6-hydroxy-2,4-cyclohexadiene-1-carboxylate + Pyruvate | cytosol | 4.2.99.20 | 12633_01771 | -

Genes: PP_1471, PP_1678, PP_1183, PP_1917, PP_2329, 12633_01870, PP_1677, 12633_01245, PP_1681, PP_4984, 12633_05106, PP_4922, PP_0363, PP_0514, PP_1426, PP_2123, PP_3457, PP_0362, PP_1672, 12633_04199, PP_2160, 12633_04200, PP_0723, PP_5317, PP_2341, PP_4597, PP_1292, PP_0073, PP_3813, PP_0530, PP_0516, PP_0366, PP_5132, PP_1997, 12633_04647, PP_0392, PP_0528, PP_0606, PP_1765, PP_0631, PP_2998, PP_2325, PP_1597, PP_0527, PP_4964, PP_s0001, PP_0744, PP_0602, PP_4646, PP_0236, PP_1638, PP_4784, 12633_04904, PP_5302, PP_0243, PP_0732, PP_1977, PP_3819, PP_3535, PP_4659, PP_4993, PP_2512, 12633_01385, 12633_05479, PP_0522, PP_5216, 12633_01225, 12633_03480, PP_5318, PP_0816, PP_0110, PP_0186, PP_4782, 12633_04902, PP_0842, PP_2435, PP_0843, PP_0844, PP_0565, PP_4801, PP_4800, PP_0365, PP_1625, PP_0853, PP_1618, 12633_01188, PP_1614, PP_1293, PP_4699, 31800_00967, PP_2122, PP_4600, PP_1294, PP_0735, 12633_01079, 12633_03627, PP_2012, 12633_01534, PP_4869, 12633_04990, PP_4868, PP_4810, 12633_01198, Nuh, PP_1679, PP_0787, PP_0687, 12633_00749, PP_1602, PP_1914, PP_4379, PP_4545, PP_1768, PP_5011, PP_0427, PP_5197, PP_5199, 12633_05324, PP_5213, PP_0548, PP_5013, PP_4175, PP_4700, PP_1129, PP_0402, PP_1436, PP_2117, 12633_01622, PP_0364, PP_0438, 12633_00475, PP_5285, PP_0189, PP_5123, 12633_05241, 12633_05473, PP_1231, 12633_00686, PP_0517, PP_1680, PP_1529, PP_1528, 12633_01187, PP_3999, PP_5100, PP_5104, PP_5045, PP_5105, PP_0519, PP_4783, PP_1595, 12633_01166, PP_0188, PP_0187, 12633_00187, PP_5074, 12633_02541, 31800_02112, 12633_03174, 12633_03179, 31800_01082, 31800_00920, 12633_01243, 12633_01771, frmA, hemBB, hemB, ribE, ribC

Subsystem: Cofactor and Prosthetic Group Biosynthesis